AGORA2 Plesiomonas shigelloides 302 73: genome-scale metabolic model of Plesiomonas shigelloides 302 73 (version 2.01)
AGORA2 reconstructs the metabolism of human-associated microbes: drafts from KBase/ModelSEED refined with the DEMETER pipeline (Heinken et al. 2023, PMID 36658342).

The model has 1735 reactions, 1451 metabolites and 842 genes. Metabolites by compartment: cytoplasm 1123, extracellular 164, periplasm 164.
Reactions are grouped by the subsystem they have in other AGORA2 strains.

Subsystems (reactions, genes):
- Transport, periplasmatic: 344, 0
- Glycerophospholipid metabolism: 183, 24
- Exchange/demand reaction: 183, 107
- Fatty acid synthesis: 135, 17
- Nucleotide interconversion: 82, 50
- Cell wall biosynthesis: 36, 24
- Folate metabolism: 32, 28
- Glycolysis/gluconeogenesis: 31, 34
- Valine, leucine, and isoleucine metabolism: 30, 27
- Lipopolysaccharide biosynthesis: 30, 19
- Respiration: 29, 17
- Ubiquinone and other terpenoid-quinone biosynthesis: 28, 25
- Arginine and proline metabolism: 26, 26
- Pyrimidine synthesis: 24, 19
- Methionine and cysteine metabolism: 22, 25
- Citric acid cycle: 21, 30
- Pentose phosphate pathway: 20, 18
- Pyruvate metabolism: 19, 22
- Glycine, serine, alanine, and threonine metabolism: 19, 30
- NAD metabolism: 19, 21
- Biotin metabolism: 18, 10
- Peptide metabolism: 18, 8
- Vitamin B12 metabolism: 17, 14
- Aminosugar metabolism: 15, 18
- Histidine metabolism: 15, 14
- Vitamin B6 metabolism: 14, 15
- Tryptophan metabolism: 14, 18
- Vitamin B2 metabolism: 14, 18
- Terpenoid backbone biosynthesis: 14, 8
- Purine synthesis: 13, 13
- Thiamine metabolism: 13, 13
- Pyrimidine catabolism: 13, 10
- Fructose and mannose metabolism: 13, 11
- CoA synthesis: 12, 10
- Alanine and aspartate metabolism: 12, 18
- Phenylalanine metabolism: 12, 17
- Purine catabolism: 11, 10
- Propanoate metabolism: 11, 16
- Fatty acid oxidation: 10, 8
- Starch and sucrose metabolism: 10, 8
- Glutamate metabolism: 10, 16
- Inositol phosphate metabolism: 8, 5
- Glyoxylate and dicarboxylate metabolism: 8, 13
- Lysine metabolism: 8, 12
- Galactose metabolism: 8, 10
- Pentose and glucuronate interconversions: 7, 9
- Urea cycle: 7, 8
- Drug metabolism: 7, 1
- Heme synthesis: 7, 7
- Tyrosine metabolism: 6, 9
- Glutathione metabolism: 6, 14
- Sulfur metabolism: 6, 8
- Unassigned: 5, 4
- Beta-alanine metabolism: 4, 4
- Nucleotide salvage pathway: 4, 5
- Tetrahydrobiopterin metabolism: 4, 3
- Cholesterol metabolism: 4, 3
- Butanoate metabolism: 3, 4
- Bile acid metabolism: 3, 1
- Plant polysaccharide degradation: 3, 1
- ROS detoxification: 3, 4
- Aminobenzoate degradation: 2, 3
- Methane metabolism: 2, 1
- Nucleotide sugar metabolism: 2, 3
- tRNA Charging: 2, 2
- Miscellaneous: 2, 3
- Nitrogen metabolism: 2, 1
- CoA catabolism: 2, 2
- Others: 2, 2
- Selenoamino acid metabolism: 2, 2
- Phosphonate and phosphinate metabolism: 1, 1
- Heparan sulfate degradation: 1, 1
- Ascorbate and aldarate metabolism: 1, 2
- Biosynthesis of siderophore group nonribosomal peptides: 1, 1
- O-glycan degradation: 1, 1
- Benzoate degradation: 1, 1
- Aminophosphonate metabolism: 1, 1
- Oxidative phosphorylation: 1, 2
- Vitamin A metabolism: 1, 2
- Lipoate metabolism: 1, 1
- Carbon fixation in photosynthetic organisms: 1, 1
- Steroid metabolism: 1, 1
- Bile acid synthesis: 1, 2
- Reactions with no subsystem: 1, 0

Biomass reaction biomass361: 0.0030965 10-Formyltetrahydrofolate + 0.0030965 2-Demethylmenaquinone 8 + 0.0030965 5-Methyltetrahydrofolate + 0.0030965 acyl carrier protein + 0.025011 Peptidoglycan polymer (n subunits) + 0.0030965 Adenosylcobalamin + 0.42793 L-alanine + 0.0030965 S-Adenosyl-L-methionine + 0.2467 L-arginine + 0.20083 L-asparagine + 0.20083 L-aspartate + 40.1102 ATP + 0.0030965 calcium(2+) + 0.0030965 Chloride + 0.010648 cardiolipin (tetraoctadecanoyl, n-C18:0) + 0.010648 cardiolipin (14-methyl-hexadecanoyl, anteiso-C17) + 0.010648 cardiolipin (15-methyl-hexadecanoyl, iso-C17) + 0.0030965 Coenzyme A + 0.0030965 Co2+ + 0.025011 core oligosaccharide lipid A + 0.084104 CTP + 0.0030965 Cu2+ + 0.076146 L-cysteine + 0.015639 dATP + 0.016402 dCTP + 0.016402 dGTP + DNA replication + 0.02504 dTDP-L-rhamnose + 0.015639 dTTP + 0.0030965 Flavin adenine dinucleotide oxidized + 0.0030965 Fe2+ + 0.0030965 Fe3+ + 0.21909 L-glutamine + 0.21909 L-glutamate + 0.50987 Glycine + 0.0030965 Reduced glutathione + 0.13541 GTP + 35.5403 Water + 0.079264 L-histidine + 0.2418 L-isoleucine + 0.0030965 potassium + 0.02504 KDO(2)-lipid IV(A) with laurate + 0.37539 L-leucine + 0.28544 L-lysine + 0.1278 L-methionine + 0.0030965 magnesium + 0.0030965 Mn2+ + 0.0030965 Menaquinone 8 + 0.0030965 Nicotinamide adenine dinucleotide + 0.0030965 Nicotinamide adenine dinucleotide phosphate + 0.010648 phosphatidylethanolamine (dioctadecanoyl, n-C18:0) + 0.010648 Phosphatidylethanolamine (14-methyl-hexadecanoyl, anteiso-C17) + 0.010648 Phosphatidylethanolamine (15-methyl-hexadecanoyl, iso-C17) + 0.010648 Phosphatidylglycerol (dioctadecanoyl, n-C18:0) + 0.010648 Phosphatidylglycerol (14-methyl-hexadecanoyl, anteiso-C17) + 0.010648 Phosphatidylglycerol (15-methyl-hexadecanoyl, iso-C17) + 0.15452 L-phenylalanine + 0.0030965 Protoheme + 0.18435 L-proline + Protein biosynthesis + 0.0030965 Putrescine + 0.0030965 Pyridoxal 5-phosphate + 0.0030965 Ubiquinone-8 + 0.0030965 Riboflavin + RNA transcription + 0.17946 L-serine + 0.0030965 Siroheme + 0.0030965 sulfate + 0.0030965 Spermidine + 0.0030965 5,6,7,8-Tetrahydrofolate + 0.0030965 Thiamine diphosphate + 0.21107 L-threonine + 0.047202 L-tryptophan + 0.12068 L-tyrosine + 0.025011 Undecaprenyl diphosphate + 0.090832 UTP + 0.35223 L-valine + 0.0030965 Zinc => 0.025011 Peptidoglycan polymer (n-1 subunits) + 40 ADP + 0.0030965 apoprotein + Produced biomass + 0.0030965 Cobinamide + 0.0030965 5,6-Dimethylbenzimidazole + 40 proton + 39.9969 hydrogenphosphate + 0.4846 Diphosphate